Organism: Saccharomyces cerevisiae
Category: Metabolite Pathway / Metabolic

Summary
The biosynthesis of cardiolipin (CL) begins in the endoplasmic reticulum. Glycerone phosphate interacts with an NADPH resulting in the release of NADP and glycerol 3-phosphate. Glycerol 3-phosphate reacts with glycerol-3-phosphate O-acyltransferase resulting in the release of 1-acyl-sn-glycerol 3-phosphate (lysophosphatidic acid or LysoPA). The resulting compound reacts with an acyl-CoA via lysophosphatidate acyltransferase, resulting in the release of a phosphatidic acid (PA or 1,2-diacyl-sn-glycerol 3-phosphate). Phosphatidic acid is transported to the mitochondrial outer membrane. Once in, it gets transported into the mitochondrial inner membrane. The phosphatidic acid reacts with cytidine triphosphate through a phosphatidate cytidyltransferase resulting in the release of a CDP-diacylglycerol (CDP-DG). The resulting compound reacts with a glycerol 3-phosphate through a CDP-diacylglycerol-glycerol-3-phosphate 3-phosphatidyltransferase resulting in the release of cytidine monophosphate and phosphatidylglycerophosphate (PGP). PGP reacts with phosphatidylglycerophosphatase GEP4 resulting in the release of phosphatidylglycerol (PG). PG reacts with a CDP-DG through a cardiolipin synthase resulting in the release of CL and cytidine monophosphate. Cardiolipin remodelling begins with the removal of an acyl chain to form 1-monolysocardiolipin (1-MLCL) via the lipase Cld1p. This is followed by the enzyme Taz1p transferring an acyl chain from a phospholipid (e.g. phosphatidylcholine) to reform cardiolipin.

Proteins
Glycerol-3-phosphate O-acyltransferase 2 (GPT2, P36148); Glycerol-3-phosphate O-acyltransferase 1 (SCT1, P32784); acyl-CoA:lyso-phospholipid acyltransferase (ALE1, Q08548); Probable 1-acyl-sn-glycerol-3-phosphate acyltransferase (SLC1, P33333); Lipase 4 (TGL4, P36165); Lysophosphatidic acid:oleoyl-CoA acyltransferase 1 (LOA1, Q06508); Lipase 5 (TGL5, Q12043); CDP-diacylglycerol--glycerol-3-phosphate 3-phosphatidyltransferase (PGS1, P25578); Phosphatidate cytidylyltransferase, mitochondrial (TAM41, P53230); Phosphatidylglycerophosphatase GEP4, mitochondrial (GEP4, P38812); Protein UPS1, mitochondrial (UPS1, Q05776); Mitochondrial distribution and morphology protein 34 (MDM34, P53083); Phosphatidate cytidylyltransferase (CDS1, P38221); Mitochondrial distribution and morphology protein 35 (MDM35, O60200); Maintenance of mitochondrial morphology protein 1 (MMM1, P41800); Mitochondrial distribution and morphology protein 10 (MDM10, P18409); Mitochondrial distribution and morphology protein 12 (MDM12, Q92328); Cardiolipin synthase (CMP-forming) (CRD1, Q07560); lipase Cldp1 (CENPK1137D_3078, N1P9W4); transacylase Taz1p (CENPK1137D_1833, N1NWI7)

Metabolites
(2E)-Hexadecenoyl-CoA; 1-MLCL(0:0/10:0/12:0/25:0); 1-palmitoylglycerol 3-phosphate; 2-MLCL(10:0/12:0/25:0/0:0); CDP-DG(10:0/12:0); CDP-DG(25:0/25:0); CL(10:0/12:0/25:0/25:0); Coenzyme A; Cytidine monophosphate; Cytidine triphosphate; Glycerol 3-phosphate; Glycerone phosphate; Hydrogen Ion; NADP; NADPH; PA(10:0/12:0); PG(16:0/16:0); PGP(16:0/16:0); Palmityl-CoA; Phosphate; Pyrophosphate; Water

Reactions
1. Hydrogen Ion + Glycerone phosphate + NADPH => NADP + Glycerol 3-phosphate
2. (2E)-Hexadecenoyl-CoA + Glycerol 3-phosphate => Coenzyme A + 1-palmitoylglycerol 3-phosphate; catalyst: Glycerol-3-phosphate O-acyltransferase (GPT2, SCT1)
3. Palmityl-CoA + 1-palmitoylglycerol 3-phosphate => Coenzyme A + PA(10:0/12:0); catalyst: oleoyl-CoA: lysophosphatidate acyltransferase (LOA1, ALE1, TGL4, SLC1, TGL5)
4. Transport: PA(10:0/12:0) [Endoplasmic Reticulum] => PA(10:0/12:0) [Mitochondrial Outer Membrane]; transporter: ERMES COMPLEX (MMM1, MDM12, MDM10, MDM34)
5. Transport: PA(10:0/12:0) [Mitochondrial Outer Membrane] => PA(10:0/12:0) [Inner Membrane]; transporter: Ups1/Mdm35p heterodimer (UPS1, MDM35)
6. PA(10:0/12:0) + Cytidine triphosphate + Hydrogen Ion => CDP-DG(10:0/12:0) + Pyrophosphate; catalyst: Phosphatidate cytidylyltransferase (CDS1, TAM41); EC 2.7.7.41
7. CDP-DG(10:0/12:0) + Glycerol 3-phosphate => Cytidine monophosphate + PGP(16:0/16:0) + Hydrogen Ion; catalyst: CDP-diacylglycerol--glycerol-3-phosphate 3-phosphatidyltransferase (PGS1); EC 2.7.8.5
8. Water + PGP(16:0/16:0) => PG(16:0/16:0) + Phosphate; catalyst: Phosphatidylglycerophosphatase GEP4, mitochondrial (GEP4); EC 3.1.3.27
9. PG(16:0/16:0) + CDP-DG(25:0/25:0) => Cytidine monophosphate + Hydrogen Ion + CL(10:0/12:0/25:0/25:0); catalyst: Cardiolipin synthase (CMP-forming) (CRD1); EC 2.7.8.41
10. CL(10:0/12:0/25:0/25:0) => CL(10:0/12:0/25:0/25:0) (the change is not specified)
11. CL(10:0/12:0/25:0/25:0) => 1-MLCL(0:0/10:0/12:0/25:0); catalyst: lipase Cldp1 (CENPK1137D_3078)
12. 1-MLCL(0:0/10:0/12:0/25:0) => 2-MLCL(10:0/12:0/25:0/0:0)
13. 2-MLCL(10:0/12:0/25:0/0:0) => 2-MLCL(10:0/12:0/25:0/0:0) (the change is not specified)
14. 2-MLCL(10:0/12:0/25:0/0:0) => CL(10:0/12:0/25:0/25:0); catalyst: transacylase Taz1p (CENPK1137D_1833)

References
PMID 8196651, PMID 7961476, PMID 15210723, PMID 7476212, PMID 8789261, PMID 9169874, PMID 11544256, PMID 8196765, PMID 24374639, PMID 7608137, PMID 1332308, PMID 8972579, PMID 8203164

Pathway: Cardiolipin Biosynthesis CL(10:0/12:0/25:0/25:0) (SMP0003210, PW004008)